ectoine biosynthesis in an organism or community that the file does not name
Subsystem of C_beijerinckii_13821 (DriesClose/Validation-PaRMMoSaHN), a genome-scale metabolic model of an organism or community that the file does not name. It holds 3 reactions and 4 genes.

1. ATP:L-aspartate 4-phosphotransferase (rxn00337_c0), EC 2.7.2.4
   ATP + L-Aspartate <=> ADP + 4-Phospho-L-aspartate  (cytosol)
   Genes: EGBHEG_19725
   KEGG R00480; MetaNetX MNXR96085

2. L-Aspartate-4-semialdehyde:NADP+ oxidoreductase (phosphorylating) (rxn01643_c0), EC 1.2.1.11
   Phosphate + NADP + L-Aspartate4-semialdehyde <=> H+ + NADPH + 4-Phospho-L-aspartate  (cytosol)
   Genes: EGBHEG_00225 or EGBHEG_25425
   KEGG R02291; MetaNetX MNXR96039

3. L-2,4-diaminobutyrate:2-oxoglutarate 4-aminotransferase (rxn04786_c0), EC 2.6.1.76
   L-Glutamate + L-Aspartate4-semialdehyde <=> 2-Oxoglutarate + L-2,4-Diaminobutyrate  (cytosol)
   Genes: EGBHEG_09505
   KEGG R06977; MetaNetX MNXR97074